EMBL GEMs Roseburia faecis 2789STDY5608863: Transport, Outer Membrane Porin
Organism: Roseburia faecis 2789STDY5608863
54 reactions and 2 genes.
The model file names no subsystems; reactions are grouped by the subsystem or pathway that their identifiers have in BiGG, VMH, KEGG or MetaCyc, so a group may be only a fragment of its pathway.

reaction | equation | compartment | EC | gene rule | PMID
12PPDRtex: (R)-Propane-1,2-diol transport via diffusion (extracellular to periplasm) | (R)-Propane-1,2-diol [extracellular space] <=> (R)-Propane-1,2-diol [periplasm] | several | - | - | -
ABUTtex: 4-aminobutyrate transport via diffusion (extracellular to periplasm) | 4-Aminobutanoate [extracellular space] <=> 4-Aminobutanoate [periplasm] | several | - | - | -
ACtex: Acetate transport via diffusion (extracellular to periplasm) | Acetate [extracellular space] <=> Acetate [periplasm] | several | - | WP_055263692.1 | -
ADEtex: Adenine transport via diffusion (extracellular to periplasm) | Adenine [extracellular space] <=> Adenine [periplasm] | several | - | - | -
ALAALAtex: D-alanyl-D-alanine (DalaDala) transport via diffusion (extracellular to periplasm) | D-Alanyl-D-alanine [extracellular space] <=> D-Alanyl-D-alanine [periplasm] | several | - | - | -
ANHGMtex: GlcNAc-anhMurNAc transport via diffusion (extracellular to periplasm) | N-Acetyl-D-glucosamine(anhydrous)N-Acetylmuramic acid [extracellular space] <=> N-Acetyl-D-glucosamine(anhydrous)N-Acetylmuramic acid [periplasm] | several | - | - | -
ASPtex: L-aspartate transport via diffusion (extracellular to periplasm) | L-Aspartate [extracellular space] <=> L-Aspartate [periplasm] | several | - | - | -
BUTtex: Butyrate transport via diffusion (extracellular to periplasm) | Butyrate (n-C4:0) [extracellular space] <=> Butyrate (n-C4:0) [periplasm] | several | - | WP_055263692.1 | -
CA2tex: Calcium (Ca+2) transport via diffusion (extracellular to periplasm) | Calcium [extracellular space] <=> Calcium [periplasm] | several | 3.6.3.8 | WP_055263692.1 | -
CD2tex: Cadmium (Cd+2) transport via diffusion (extracellular to periplasm) | Cadmium [extracellular space] <=> Cadmium [periplasm] | several | - | WP_055263692.1 | -
CLtex: Chloride (Cl-1) transport via diffusion (extracellular to periplasm) | Chloride [extracellular space] <=> Chloride [periplasm] | several | - | WP_055263692.1 | -
CO2tex: CO2 transport via diffusion (extracellular to periplasm) | CO2 [extracellular space] <=> CO2 [periplasm] | several | - | WP_055263692.1 | -
COBALT2tex: Cobalt (Co+2) transport via diffusion (extracellular to periplasm) | Co2+ [extracellular space] <=> Co2+ [periplasm] | several | - | WP_055263692.1 | -
DALAtex: D-Alanine transport via diffusion (extracellular to periplasm) | D-Alanine [extracellular space] <=> D-Alanine [periplasm] | several | - | - | -
DARBtex: D-arabinose transport via diffusion (extracellular to periplasm) | D Arabinose [extracellular space] <=> D Arabinose [periplasm] | several | - | ACIRUI_RS12610 [WP_055066831_1] | -
ETOHtex: Ethanol transport via diffusion (extracellular to periplasm) | Ethanol [extracellular space] <=> Ethanol [periplasm] | several | - | WP_055263692.1 | -
FE2tex: Iron (II) transport via diffusion (extracellular to periplasm) | Fe2+ [extracellular space] <=> Fe2+ [periplasm] | several | - | WP_055263692.1 | -
FE3tex: Iron (III) transport via diffusion (extracellular to periplasm) | Fe3+ [extracellular space] <=> Fe3+ [periplasm] | several | - | WP_055263692.1 | -
FORtex: Formate transport via diffusion (extracellular to periplasm) | Formate [extracellular space] <=> Formate [periplasm] | several | - | WP_055263692.1 | -
FRUtex: D-fructose transport via diffusion (extracellular to periplasm) | D-Fructose [extracellular space] <=> D-Fructose [periplasm] | several | - | - | -
FUMtex: Fumarate transport via diffusion (extracellular to periplasm) | Fumarate [extracellular space] <=> Fumarate [periplasm] | several | - | - | -
G3PGtex: Glycerophoglycerol transport via diffusion (extracellular to periplasm) | Glycerophosphoglycerol [extracellular space] <=> Glycerophosphoglycerol [periplasm] | several | - | - | -
GLCURtex: D-glucuronat transport via diffusion (extracellular to periplasm) | D-Glucuronate [extracellular space] <=> D-Glucuronate [periplasm] | several | - | WP_055263692.1 | -
GLYCtex: Glycerol transport via diffusion (extracellular to periplasm) | Glycerol [extracellular space] <=> Glycerol [periplasm] | several | - | WP_055263692.1 | -
H2Otex: H2O transport via diffusion (extracellular to periplasm) | H2O [extracellular space] <=> H2O [periplasm] | several | - | WP_055263692.1 (can also be spontaneous) | -
H2tex: Hydrogen transport via diffusion (extracellular to periplasm) | H2 [extracellular space] <=> H2 [periplasm] | several | - | WP_055263692.1 | -
Htex: Proton transport via diffusion (extracellular to periplasm) | H+ [extracellular space] <=> H+ [periplasm] | several | - | WP_055263692.1 | -
HYXNtex: Hypoxanthine transport via diffusion (extracellular to periplasm) | Hypoxanthine [extracellular space] <=> Hypoxanthine [periplasm] | several | - | WP_055263692.1 | -
Ktex: Potassium transport via diffusion (extracellular to periplasm) | Potassium [extracellular space] <=> Potassium [periplasm] | several | - | WP_055263692.1 | -
LCTStex: Lactose transport via diffusion (extracellular to periplasm) | Lactose [extracellular space] <=> Lactose [periplasm] | several | - | - | -
LEUtex: L-leucine transport via diffusion (extracellular to periplasm) | L-Leucine [extracellular space] <=> L-Leucine [periplasm] | several | - | WP_055263692.1 | -
LYXtex: L-Lyxose transport via diffusion (extracellular to periplasm) | L-Lyxose [extracellular space] <=> L-Lyxose [periplasm] | several | - | - | -
MALtex: Malate transport via diffusion (extracellular to periplasm) | L-Malate [extracellular space] <=> L-Malate [periplasm] | several | - | - | -
MEOHtex: Methanol transport via diffusion (extracellular to periplasm) | Methanol [extracellular space] <=> Methanol [periplasm] | several | - | WP_055263692.1 | -
MG2tex: Magnesium (Mg+2) transport via diffusion (extracellular to periplasm) | Magnesium [extracellular space] <=> Magnesium [periplasm] | several | - | WP_055263692.1 | -
MNtex: Manganese (Mn+2) transport via diffusion (extracellular to periplasm) | Mn2+ [extracellular space] <=> Mn2+ [periplasm] | several | - | WP_055263692.1 | -
MOBDtex: Molybdate transport via diffusion (extracellular to periplasm) | Molybdate [extracellular space] <=> Molybdate [periplasm] | several | - | WP_055263692.1 | -
NAtex: Sodium transport via diffusion (extracellular to periplasm) | Sodium [extracellular space] <=> Sodium [periplasm] | several | - | WP_055263692.1 | -
NH4tex: Ammonia transport via diffusion (extracellular to periplasm) | Ammonium [extracellular space] <=> Ammonium [periplasm] | several | - | WP_055263692.1 (can also be spontaneous) | -
NI2tex: Nickel transport via diffusion (extracellular to periplasm) | Nickel [extracellular space] <=> Nickel [periplasm] | several | - | WP_055263692.1 | -
NO2tex: Nitrite transport via diffusion (extracellular to periplasm) | Nitrite [extracellular space] <=> Nitrite [periplasm] | several | - | WP_055263692.1 | -
NO3tex: Nitrate transport via diffusion (extracellular to periplasm) | Nitrate [extracellular space] <=> Nitrate [periplasm] | several | - | WP_055263692.1 | -
PItex: Phosphate transport via diffusion (extracellular to periplasm) | Phosphate [extracellular space] <=> Phosphate [periplasm] | several | - | WP_055263692.1 | -
PPAtex: Propionate transport via diffusion | Propionate (n-C3:0) [extracellular space] <=> Propionate (n-C3:0) [periplasm] | several | - | WP_055263692.1 | -
PROtex: L-proline transport via diffusion (extracellular to periplasm) | L-Proline [extracellular space] <=> L-Proline [periplasm] | several | - | - | -
PYRtex: Pyruvate transport via diffusion (extracellular to periplasm) | Pyruvate [extracellular space] <=> Pyruvate [periplasm] | several | - | WP_055263692.1 | -
RAFFtex: Raffinose transport transport via diffusion extracellular to periplasm | Raffinose [extracellular space] <=> Raffinose [periplasm] | several | - | ACIRUI_RS12610 [WP_055066831_1] | -
RIBtex: Ribose transport via diffusion (extracellular to periplasm) | D-Ribose [extracellular space] <=> D-Ribose [periplasm] | several | - | - | -
SO3tex: Sulfite transport via diffusion (extracellular to periplasm) | Sulfite [extracellular space] <=> Sulfite [periplasm] | several | - | WP_055263692.1 | -
SO4tex: Sulfate transport via diffusion (extracellular to periplasm) | Sulfate [extracellular space] <=> Sulfate [periplasm] | several | - | WP_055263692.1 | -
TETtex: Tetrathionate transport via diffusion extracellular to periplasm | Tetrathionate [extracellular space] <=> Tetrathionate [periplasm] | several | - | - | -
TSULtex: Thiosulfate transport via diffusion (extracellular to periplasm) | Thiosulfate [extracellular space] <=> Thiosulfate [periplasm] | several | - | WP_055263692.1 | -
VALtex: L-valine transport via diffusion (extracellular to periplasm) | L-Valine [extracellular space] <=> L-Valine [periplasm] | several | - | WP_055263692.1 | -
Zn2tex: Zinc (Zn+2) transport via diffusion (extracellular to periplasm) | Zinc [extracellular space] <=> Zinc [periplasm] | several | - | WP_055263692.1 | -